Thiamine metabolism in Streptomyces coelicolor A3(2)
Subsystem of KBase model GCF_000203835.1, a genome-scale metabolic model of Streptomyces coelicolor A3(2). It holds 6 reactions and 6 genes.
The model file names no subsystems; reactions are grouped by the subsystem or pathway that their identifiers have in BiGG, VMH, KEGG or MetaCyc, so a group may be only a fragment of its pathway.

1. ATP:4-amino-5-hydroxymethyl-2-methylpyrimidine 5-phosphotransferase, EC 2.7.1.49
   ATP + Toxopyrimidine <-> ADP + H+ + 4-Amino-5-phosphomethyl-2-methylpyrimidine  (cytosol)
   Genes: SCO5563

2. ATP:4-amino-2-methyl-5-phosphomethylpyrimidine phosphotransferase, EC 2.7.4.7
   ATP + H+ + 4-Amino-5-phosphomethyl-2-methylpyrimidine <-> ADP + 4-Amino-2-methyl-5-diphosphomethylpyrimidine  (cytosol)
   Genes: SCO5563

3. 2-methyl-4-amino-5-hydroxymethylpyrimidine-diphosphate:4-methyl-5-(2-phosphoethyl)-thiazole 2-methyl-4-aminopyridine-5-methenyltransferase, EC 2.5.1.3
   4-Methyl-5--2-phosphoethyl-thiazole + 4-Amino-2-methyl-5-diphosphomethylpyrimidine <-> PPi + Thiamine phosphate  (cytosol)
   Genes: SCO2104

4. ATP:thiamin-phosphate phosphotransferase, EC 2.7.4.16
   ATP + H+ + Thiamine phosphate <-> ADP + TPP  (cytosol)
   Genes: SCO5562

5. glycine oxidase, EC 1.4.3.19
   Glycine -> 3 H+ + Iminoglycine  (cytosol)
   Genes: SCO2107

6. 1-Deoxy-D-xylulose-5-phosphate pyruvate-lyase (carboxylating), EC 2.2.1.7
   Pyruvate + H+ + Glyceraldehyde3-phosphate -> CO2 + 1-deoxy-D-xylulose5-phosphate  (cytosol)
   Genes: SCO6013 and SCO6768